657316.3 (emmamglass/Bacterial_Pathogens_GENRE_Database): Monoterpenoid biosynthesis
Organism: Megamonas hypermegale ART12/1
3 reactions and 1 gene.
The model file names no subsystems; reactions are grouped by the subsystem or pathway that their identifiers have in BiGG, VMH, KEGG or MetaCyc, so a group may be only a fragment of its pathway.

1. (-)-Limonene,NADPH:oxygen oxidoreductase (6-hydroxylating), EC 1.14.13.48
   Limonene + NADPH + O2 + H+ → (-)-trans-Carveol + H2O + NADP  (cytosol)
   Genes: ag:AAC25032

2. Carveol Dehydrogenase, EC 1.1.1.243
   NADP + (-)-trans-Carveol ⇌ Carvol + NADPH + H+  (cytosol)
   Genes: ag:AAC25032

3. (-)-Limonene,NADPH:oxygen oxidoreductase (7-hydroxylating), EC 1.14.13.49
   NADPH + O2 + H+ + Limonene → Perillyl alcohol + H2O + NADP  (cytosol)
   Genes: ag:AAC25032